Path2Models BMID000000142252: Phenylalanine metabolism
Organism: Stenotrophomonas maltophilia D457
13 reactions and 10 genes.
The model assigns no subsystems; reactions are grouped by the KEGG pathway of their KEGG reaction, so a group may be only a fragment of its pathway. Arrows are two-way because the pipeline did not curate directions.

1. Phenylpyruvate:oxygen oxidoreductase (hydroxylating,decarboxylating), EC 1.13.11.27
   CO(2) + (2-hydroxyphenyl)acetate <=> keto-phenylpyruvate + dioxygen  (intracellular)
   Genes: SMD_3924
   KEGG R01372

2. trans-cinnamate,NADH:oxygen oxidoreductase (2,3-hydroxylating), EC 1.14.12.19
   H(+) + NADH(2-) + dioxygen + (2E)-3-phenylprop-2-enoate <=> (2E)-3-(cis-5,6-dihydroxycyclohexa-1,3-dien-1-yl)prop-2-enoate + NAD(+)  (intracellular)
   Genes: SMD_1072
   KEGG R06783

3. 3-phenylpropanoate,NADH:oxygen oxidoreductase (2,3-hydroxylating), EC 1.14.12.19
   H(+) + NADH(2-) + 3-phenylpropionate + dioxygen <=> 3-(cis-5,6-dihydroxycyclohexa-1,3-dienyl)propanoate + NAD(+)  (intracellular)
   Genes: SMD_1072
   KEGG R06782

4. (S)-3-hydroxyacyl-CoA:NAD+ oxidoreductase, EC 1.1.1.157, 1.1.1.35
   H(+) + NADH(2-) + 3-oxoadipyl-CoA(5-) <=> 3-hydroxyadipyl-CoA + NAD(+)  (intracellular)
   Genes: SMD_3133
   KEGG R06941

5. (3S)-3-hydroxyacyl-CoA hydro-lyase, EC 4.2.1.17
   H2O + 2,3-didehydroadipoyl-CoA <=> 3-hydroxyadipyl-CoA  (intracellular)
   Genes: SMD_3133
   KEGG R06942

6. L-phenylalanine:NAD+ oxidoreductase (deaminating), EC 1.4.1.20, 1.4.1.9
   H2O + NAD(+) + L-phenylalanine <=> H(+) + NADH(2-) + NH4(+) + keto-phenylpyruvate  (intracellular)
   Genes: SMD_0018 or SMD_1948 or SMD_2723
   KEGG R00688

7. D-phenylalanine:acceptor oxidoreductase (deaminating), EC 1.4.99.1
   H2O + D-phenylalanine zwitterion + an oxidized electron acceptor <=> NH4(+) + keto-phenylpyruvate + AH2  (intracellular)
   Genes: SMD_0483
   KEGG R01374

8. 2-phenylacetamide amidohydrolase, EC 3.5.1.4
   H(+) + H2O + 2-phenylacetamide <=> H(+) + NH4(+) + phenylacetate  (intracellular)
   Genes: SMD_0815
   KEGG R02540

9. L-Phenylalanine:oxygen oxidoreductase (deaminating), EC 1.4.3.2
   H2O + dioxygen + L-phenylalanine <=> NH4(+) + keto-phenylpyruvate + hydrogen peroxide  (intracellular)
   Genes: SMD_0018 or SMD_1948 or SMD_2723
   KEGG R00689

10. L-Phenylalanine:2-oxoglutarate aminotransferase, EC 2.6.1.1, 2.6.1.24, 2.6.1.42, 2.6.1.5, 2.6.1.57, 2.6.1.58, 2.6.1.60, 2.6.1.7, 2.6.1.9
   2-oxoglutarate + L-phenylalanine <=> keto-phenylpyruvate + L-glutamate  (intracellular)
   Genes: SMD_0018 or SMD_1948 or SMD_2723
   KEGG R00694

11. L-phenylalanine:pyruvate aminotransferase, EC 2.6.1.58
   pyruvate + L-phenylalanine <=> keto-phenylpyruvate + L-alanine zwitterion  (intracellular)
   Genes: SMD_0018 or SMD_1948 or SMD_2723
   KEGG R00692

12. L-Phenylalanine,tetrahydrobiopterin:oxygen oxidoreductase (4-hydroxylating), EC 1.14.16.1
   5,6,7,8-tetrahydrobiopterin + dioxygen + L-phenylalanine <=> H2O + D-erythro-7,8-dihydrobiopterin + L-tyrosine zwitterion  (intracellular)
   Genes: SMD_0029
   KEGG R01795

13. N-Benzoylglycine amidohydrolase, EC 3.5.1.32
   benzoate + glycine <=> N-benzoylglycine + H2O  (intracellular)
   Genes: SMD_1897
   KEGG R01424